Alternate Carbon Metabolism in an organism or community that the file does not name
Subsystem of ModelinRefCondition_hcys_L_c (bgoli/cbmpy-dev), a genome-scale metabolic model of an organism or community that the file does not name. It holds 19 reactions.
The model file names no subsystems; reactions are grouped by the subsystem or pathway that their identifiers have in BiGG, VMH, KEGG or MetaCyc, so a group may be only a fragment of its pathway.

1. UDPglucose--hexose-1-phosphate uridylyltransferase, EC 2.7.7.12
   alpha-D-Galactose 1-phosphate + UDPglucose ⇌ UDPgalactose + D-Glucose 1-phosphate  (cytosol)

2. phosphoglucomutase, EC 5.4.2.2, 5.4.2.5, 5.4.2.8
   D-Glucose 1-phosphate ⇌ D-Glucose 6-phosphate  (cytosol)

3. UDPglucose 4-epimerase, EC 5.1.3.2
   UDPglucose ⇌ UDPgalactose  (cytosol)

4. lacaldehyde reductase (S-propane-1,2-diol forming), EC 1.1.1.77
   H+ + NADH + L-Lactaldehyde ⇌ NAD+ + (S)-Propane-1,2-diol  (cytosol)

5. D-fructokinase // D-fructose(D-mannose)kinase // fructokinase // fructokinase (phosphorylating), EC 2.7.1.1, 2.7.1.4
   ATP + D-Fructose → ADP + H+ + D-Fructose 6-phosphate  (cytosol)

6. mannose-6-phosphate isomerase, EC 5.3.1.8
   D-Mannose 6-phosphate ⇌ D-Fructose 6-phosphate  (cytosol)

7. phosphopentomutase, EC 5.4.2, 5.4.2.2, 5.4.2.7
   alpha-D-Ribose 1-phosphate ⇌ alpha-D-Ribose 5-phosphate  (cytosol)

8. Phosphoglycolate phosphatase, EC 3.1.3.18
   H2O + 2-Phosphoglycolate → Phosphate + Glycolate  (cytosol)

9. phosphomannomutase, EC 5.4.2.8
   D-Mannose 1-phosphate ⇌ D-Mannose 6-phosphate  (cytosol)

10. Deoxyribokinase, EC 2.7.1.15
   ATP + Deoxyribose → ADP + H+ + 2-Deoxy-D-ribose 5-phosphate  (cytosol)

11. deoxyribose-phosphate aldolase, EC 4.1.2.4
   2-Deoxy-D-ribose 5-phosphate → Acetaldehyde + Glyceraldehyde 3-phosphate  (cytosol)

12. alcohol dehydrogenase (glycerol), EC 1.1.1.21, 1.1.1.72
   H+ + NADH + D-Glyceraldehyde ⇌ NAD+ + Glycerol  (cytosol)

13. Glycerol dehydrogenase, EC 1.1.1.6
   NAD+ + Glycerol → H+ + NADH + Dihydroxyacetone  (cytosol)

14. glycerol kinase, EC 2.7.1.30
   ATP + Glycerol → ADP + H+ + Glycerol 3-phosphate  (cytosol)

15. glycerol-3-phosphate dehydrogenase (NAD), EC 1.1.1.94
   NAD+ + Glycerol 3-phosphate ⇌ H+ + NADH + Dihydroxyacetone phosphate  (cytosol)

16. Phosphofructokinase (2), EC 2.7.1.11, 2.7.1.144, 2.7.1.56
   ATP + D-Tagatose 6-phosphate → ADP + H+ + D-Tagatose 1,6-biphosphate  (cytosol)

17. Cytidine hydrolase, EC 3.2.2.3, 3.2.2.8
   H2O + Cytidine → Cytosine + D-Ribose  (cytosol)

18. ribokinase, EC 2.7.1.15
   ATP + D-Ribose → ADP + H+ + alpha-D-Ribose 5-phosphate  (cytosol)

19. tartronate semialdehyde reductase, EC 1.1.1, 1.1.1.60
   H+ + NADH + 2-Hydroxy-3-oxopropanoate ⇌ NAD+ + (R)-Glycerate  (cytosol)